BOFsensitivity_PA (jdtibochab/sensitivityAnalysis), a genome-scale metabolic model of an organism or community that the file does not name: subsystems with one or two reactions

Protein synthesis
- L-Asparagine => protein-linked asparagine residue (N-glycosylation site) + H2O in the cytosol. incorporation of asn-L residue into a protein, no gene assigned.

ATP maintenance
- ATP + H2O => ADP + H+ + Phosphate in the cytosol. Non-growth associated ATP maintenance, no gene assigned.

Alanine and aspartate metabolism;Nitrogen metabolism
- L-Aspartate + ATP + L-Glutamine + H2O => AMP + L-Asparagine + L-Glutamate + H+ + Diphosphate in the cytosol. asparagine synthase (glutamine-hydrolysing) (EC 6.3.5.4), encoded by maker_Scaffold_779-augustus-gene-0.74.
- L-Asparagine + H+ + H2O => L-Aspartate + Ammonium in the peroxisome. asparaginase (EC 3.5.1.1), encoded by maker_Scaffold_459-snap-gene-0.212.

Carbon fixation;Glutamate metabolism;Alanine and aspartate metabolism
- 2-Oxoglutarate + L-Aspartate <=> L-Glutamate + Oxaloacetate in the mitochondrion. aspartate aminotransferase, mitochondrial (EC 2.6.1.1), encoded by maker_Scaffold_1084-augustus-gene-0.39.

Carbon fixation;Pyruvate metabolism
- L-Malate + NADP+ <=> CO2 + NADPH + Pyruvate in the chloroplast. malate dehydrogenase (oxaloacetate decarboxylating) (NADP+) (EC 1.1.1.40), encoded by (augustus_masked_Scaffold_421-abinit-gene-0.2) or (maker_Scaffold_1352-snap-gene-0.52) or (maker_Scaffold_2411-augustus-gene-0.14) or (maker_Scaffold_352-augustus-gene-0.86).

Cysteine metabolism;Sulfur metabolism
- Acetyl-CoA + L-Serine => O-Acetyl-L-serine + CoA in the chloroplast. serine O-acetyltransferase (EC 2.3.1.30), encoded by (maker_Scaffold_1599-augustus-gene-0.12) or (maker_Scaffold_234-augustus-gene-0.185).
- Acetyl-CoA + L-Serine => O-Acetyl-L-serine + CoA in the mitochondrion. serine O-acetyltransferase, mitochondria (EC 2.3.1.30), encoded by (maker_Scaffold_1599-augustus-gene-0.12) or (maker_Scaffold_234-augustus-gene-0.185).

Glutamate metabolism;Arginine and proline metabolism
- L-Glutamate + H2O + NAD+ => 2-Oxoglutarate + H+ + NADH + Ammonium in the mitochondrion. glutamate dehydrogenase, mitochondria (EC 1.4.1.2, 1.4.1.3), encoded by maker_Scaffold_102-augustus-gene-0.30.

Glutamate metabolism;Glutathione metabolism
- ATP + L-Cysteine + L-Glutamate => ADP + gamma-L-Glutamyl-L-cysteine + H+ + Phosphate in the chloroplast. glutamate---cysteine ligase (EC 6.3.2.2), encoded by maker_Scaffold_2346-augustus-gene-0.12.
- ATP + gamma-L-Glutamyl-L-cysteine + Glycine => ADP + Reduced glutathione + 2 H+ + Phosphate in the chloroplast. glutathione synthase (EC 6.3.2.3), encoded by maker_Scaffold_214-augustus-gene-0.266.

Glutamate metabolism;Nitrogen metabolism;Arginine and proline metabolism
- L-Glutamate + H2O + NAD+ => 2-Oxoglutarate + H+ + NADH + Ammonium in the chloroplast. glutamate dehydrogenase (EC 1.4.1.2, 1.4.1.3), encoded by maker_Scaffold_102-augustus-gene-0.30.
- L-Glutamate + H2O + NADP+ => 2-Oxoglutarate + H+ + NADPH + Ammonium in the chloroplast. glutamate dehydrogenase [NAD(P)+] (EC 1.4.1.3, 1.4.1.4), encoded by maker_Scaffold_102-augustus-gene-0.30.

Glycolysis / Gluconeogenesis;Alanine and aspartate metabolism;Glycine, serine and threonine metabolism
- Dihydrolipoamide + NAD+ <=> H+ + Lipoamide + NADH in the chloroplast. dihydrolipoamide dehydrogenase (E3), chloroplast (EC 1.8.1.4), encoded by maker_Scaffold_69-snap-gene-0.89.

Glycolysis / Gluconeogenesis;Pyruvate metabolism
- 2-(alpha-Hydroxyethyl)thiamine diphosphate => Acetaldehyde + Thiamine diphosphate in the chloroplast. Pyruvate decarboxylase, chloroplast (EC 4.1.1.1), encoded by maker_Scaffold_1070-snap-gene-0.70.
- 2-(alpha-Hydroxyethyl)thiamine diphosphate => Acetaldehyde + Thiamine diphosphate in the mitochondrion. Pyruvate decarboxylase (EC 4.1.1.1), encoded by maker_Scaffold_1070-snap-gene-0.70.

Glycolysis / Gluconeogenesis;Valine, leucine and isoleucine degradation
- Dihydrolipoamide + NAD+ <=> H+ + Lipoamide + NADH in the mitochondrion. dihydrolipoamide dehydrogenase (E3), mitochondrial (EC 1.8.1.4), encoded by maker_Scaffold_1889-snap-gene-0.22.

Glyoxylate metabolism;CO2 fixation
- Acetate + ATP + CoA => Acetyl-CoA + AMP + Diphosphate in the cytosol. acetyl-CoA synthetase (EC 6.2.1.1), encoded by maker_Scaffold_119-augustus-gene-0.91.

High-mannose type N-glycan biosynthesis
- Asn(-b1)GlcNAc(4-b1)GlcNAc(4-b1)Man[(6-a1)Man[(6-a1)Man(2-a1)Man](3-a1)Man(2-a1)Man](3-a1)Man(2-a1)Man(2-a1)Man + H2O => Asn(-b1)GlcNAc(4-b1)GlcNAc(4-b1)Man[(6-a1)Man[(6-a1)Man(2-a1)Man](3-a1)Man](3-a1)Man(2-a1)Man(2-a1)Man + D-Mannose in the cytosol. mannosyl-oligosaccharide 1,2-alpha-mannosidase (asnglcnacglcnacman(man(manman)man)manmanman) (EC 3.2.1.113), no gene assigned.

Linoleic acid metabolism
- linoleic acid (all cis C18:2) n-6 + O2 => (9Z,11E)-(13S)-13-Hydroperoxyoctadeca-9,11-dienoic acid in the cytosol. linoleate 13-lipoxygenase (EC 1.13.11.12), encoded by GL433835.1.92.
- H+ + linoleic acid (all cis C18:2) n-6 + NADH + O2 => 2 H2O + gamma-linolenic acid + NAD+ in the cytosol. linoleoyl-CoA delta6-desaturase (EC 1.14.19.3), encoded by (maker_Scaffold_1346-augustus-gene-0.80) or (maker_Scaffold_978-augustus-gene-0.11).

Methane metabolism
- Carbon monoxide + FAD + H2O <=> CO2 + FADH2 in the cytosol. carbon-monoxide:acceptor oxidoreductase (EC 1.2.99.2), no gene assigned.
- H2O + Methylamine + O2 <=> Formaldehyde + Hydrogen peroxide + Ammonium in the cytosol. methylamine:oxygen oxidoreductase (deaminating) (copper-containing) (EC 1.4.3.21), encoded by maker_Scaffold_243-augustus-gene-0.221.

O-Glycan biosynthesis
- 2-Oxoglutarate + O2 + L-Proline => trans-4-Hydroxy-L-proline (protein-linked) + CO2 + Succinate in the cytosol. prolyl 4-hydroxylase (EC 1.14.11.2), encoded by (genemark_Scaffold_1323-abinit-gene-0.14) or (genemark_Scaffold_1526-abinit-gene-0.22) or (genemark_Scaffold_313-abinit-gene-0.13) or (genemark_Scaffold_41-abinit-gene-0.38) or (maker_Scaffold_1323-snap-gene-0.54).

Pyruvate metabolism;CO2 fixation
- CoA + 2 Oxidized ferredoxin + Pyruvate => Acetyl-CoA + CO2 + 2 Reduced ferredoxin + H+ in the chloroplast. pyruvate synthase (EC 1.2.7.1), no gene assigned.

Starch and sucrose metabolism;Galactose metabolism
- D-Glucose 1-phosphate + H+ + UTP => Diphosphate + UDP-glucose in the cytosol. UTP---glucose-1-phosphate uridylyltransferase (EC 2.7.7.9), encoded by maker_Scaffold_564-augustus-gene-0.104.

TCA cycle;Oxidative phosphorylation
- Ubiquinone + Succinate <=> Fumarate + Ubiquinol in the mitochondrion. succinate dehydrogenase (ubiquinone) (EC 1.3.5.1), encoded by GL433843.1.181 and genemark_Scaffold_568-abinit-gene-0.21 and maker_Scaffold_643-augustus-gene-0.64.
- FAD + Succinate => FADH2 + Fumarate in the mitochondrion. succinate dehydrogenase Complex II (EC 1.3.99.1), encoded by XM_001689790.1.

TCA cycle;Pyruvate metabolism;Carbon fixation
- ATP + Oxaloacetate => ADP + CO2 + Phosphoenolpyruvate in the mitochondrion. phosphoenolpyruvate carboxykinase, mitochondria (EC 4.1.1.49), encoded by (maker_Scaffold_1178-augustus-gene-0.46) or (maker_Scaffold_1214-augustus-gene-0.70).
- ATP + Oxaloacetate => ADP + CO2 + Phosphoenolpyruvate in the cytosol. phosphoenolpyruvate carboxykinase (EC 4.1.1.49), encoded by (maker_Scaffold_1178-augustus-gene-0.46) or (maker_Scaffold_1214-augustus-gene-0.70).

Tryptophan metabolism
- O2 + L-Tryptophan => L-Formylkynurenine in the cytosol. L-tryptophan:oxygen 2,3-oxidoreductase (decyclizing) (EC 1.13.11.52), no gene assigned.

Alanine and aspartate metabolism;Glutamate metabolism
- L-Glutamine + Pyruvate <=> 2oglutm + ala-L in the chloroplast. L-glutamine:pyruvate aminotransferase (EC 2.6.1.15), encoded by genemark_Scaffold_44-abinit-gene-0.28.
- H2O + 2oglutm => Ammonium + 2-Oxoglutarate in the chloroplast. 2-oxoglutaramate amidohydrolase (EC 3.5.1.3), encoded by maker_Scaffold_1288-snap-gene-0.24.

Lysine biosynthesis; Lysine degradation
- 2 H+ + NADPH + 2amad-L => H2O + NADP+ + 2am6sa in the cytosol. L-2-Aminoadipate-6-semialdehyde:NADP+ 6-oxidoreductase (EC 1.2.1.31), encoded by maker_Scaffold_1239-augustus-gene-0.38.
- 2 H+ + NADH + 2amad-L => H2O + NAD+ + 2am6sa in the cytosol. L-2-Aminoadipate-6-semialdehyde:NADP+ 6-oxidoreductase (EC 1.2.1.31), encoded by maker_Scaffold_1239-augustus-gene-0.38.

Phenylalanine, tyrosine and tryptophan biosynthesis; Tyrosine metabolism
- H2O + O2 + L-Tyrosine => 3-(4-Hydroxyphenyl)pyruvate + Hydrogen peroxide + Ammonium in the chloroplast. L-Tyrosine:oxygen oxidoreductase (deaminating) (EC 1.4.3.2), encoded by maker_Scaffold_65-snap-gene-0.312.